One subsystem of 484882.0 (lanl/friendlyNets), a genome-scale metabolic model of Falsiroseomonas stagni: 7 reactions and 5 genes.
The model file names no subsystems; reactions are grouped by the subsystem or pathway that their identifiers have in BiGG, VMH, KEGG or MetaCyc, so a group may be only a fragment of its pathway.

reaction | equation | compartment | EC | gene rule | PMID
UDP-N-acetylmuramoyl-L-alanyl-D-glutamyl-L-lysine:alanyl-D-alanine | Ala-Ala + UDP-N-acetylmuramoyl-L-alanyl-gamma-D-glutamyl-L-lysine + ATP -> ADP + Phosphate + H+ + UDPMurAc(oyl-L-Ala-D-gamma-Glu-L-Lys-D-Ala-D-Ala) | cytosol | 6.3.2.10 | SFK43095.1 | -
UDPMurAc(oyl-L-Ala-D-gamma-Glu-L-Lys-D-Ala-D-Ala):undecaprenyl-phosphate phospho-N-acetylmuramoyl-pentapeptide-transferase | Undecaprenylphosphate + UDPMurAc(oyl-L-Ala-D-gamma-Glu-L-Lys-D-Ala-D-Ala) <-> MurAc(oyl-L-Ala-D-gamma-Glu-L-Lys-D-Ala-D-Ala)-diphospho- undecaprenol + UMP | cytosol | 2.7.8.13 | SFK43106.1 | -
UDP-N-acetylmuramoyl-L-alanyl-gamma-D-glutamyl-meso-2,6-diaminopimeloyl-D-alanyl-D-alanine:undecaprenyl-phosphate phospho-N-acetylmuramoyl-pentapeptide-transferase | UDP-N-acetylmuramoyl-L-alanyl-D-glutamyl-6-carboxy-L-lysyl-D-alanyl- D-alanine + Undecaprenylphosphate <-> UMP + Undecaprenyl-diphospho-N-acetylmuramoyl-L-alanyl-D-glutamyl-meso-2-6-diaminopimeloyl-D-alanyl-D-alanine | cytosol | 2.7.8.13 | SFK43106.1 | -
UDP-N-acetyl-D-glucosamine:undecaprenyl-diphospho-N-acetylmuramoyl-L-alanyl-gamma-D-glutamyl-meso-2,6-diaminopimeloyl-D-alanyl-D-alanine 4-beta-N-acetylglucosaminlytransferase | UDP-N-acetylglucosamine + Undecaprenyl-diphospho-N-acetylmuramoyl-L-alanyl-D-glutamyl-meso-2-6-diaminopimeloyl-D-alanyl-D-alanine <-> UDP + Undecaprenyl-diphospho-N-acetylmuramoyl--N-acetylglucosamine-L-ala-D-glu-meso-2-6-diaminopimeloyl-D-ala-D-ala | cytosol | 2.4.1.227 | SFK43152.1 | -
UDP-N-acetyl-D-glucosamine:N-acetyl-alpha-D-muramyl(oyl-L-Ala-gamma-D-Glu-L-Lys-D-Ala-D-Ala)-diphosphoundecaprenol 4-beta-N-acetylglucosaminlytransferase | UDP-N-acetylglucosamine + MurAc(oyl-L-Ala-D-gamma-Glu-L-Lys-D-Ala-D-Ala)-diphospho- undecaprenol <-> UDP + Undecaprenyl-diphospho-N-acetylmuramoyl-(N-acetylglucosamine)-L-alanyl-gamma-D-glutamyl-L-lysyl-D-alanyl-D-alanine | cytosol | 2.4.1.227 | SFK43152.1 | -
Undecaprenyl-diphospho-N-acetylmuramoyl-(N-acetylglucosamine)-L-alanyl-gamma-D-glutamyl-L-lysyl-D-alanyl-D-alanine:ammonia ligase (ADP-forming) | Undecaprenyl-diphospho-N-acetylmuramoyl-(N-acetylglucosamine)-L-alanyl-gamma-D-glutamyl-L-lysyl-D-alanyl-D-alanine + ATP + NH3 -> Undecaprenyl-diphospho-N-acetylmuramoyl-(N-acetylglucosamine)-L-alanyl-D-isoglutaminyl-L-lysyl-D-alanyl-D-alanine + ADP + Phosphate + H+ | cytosol | 6.3.5.- | SFL08099.1 | -
Undecaprenyl-diphosphate phosphohydrolase | H2O + Bactoprenyl diphosphate -> Phosphate + 2 H+ + Undecaprenylphosphate | cytosol | 3.6.1.27 | SFK51853.1 | -

Genes: SFK43152.1, SFK43106.1, SFL08099.1, SFK43095.1, SFK51853.1

Subsystem: Peptidoglycan biosynthesis